Phenylalanine, tyrosine and tryptophan biosynthesis in an organism or community that the file does not name
Subsystem of SAG_AAA023D18_SEED_model (celawson87/reverseEcology), a genome-scale metabolic model of an organism or community that the file does not name. It holds 7 reactions and 7 genes.
The model file names no subsystems; reactions are grouped by the subsystem or pathway that their identifiers have in BiGG, VMH, KEGG or MetaCyc, so a group may be only a fragment of its pathway.

1. 1-(2-Carboxyphenylamino)-1-deoxy-D-ribulose-5-phosphate, EC 4.1.1.48
   H+ + 1-(2-carboxyphenylamino)-1-deoxyribulose 5-phosphate -> Indoleglycerol phosphate + H2O + CO2  (cytosol_0)
   Genes: kb|g.236152.CDS.338

2. (1S,2R)-1-C-(indol-3-yl)glycerol 3-phosphate, EC 4.2.1.20
   Indoleglycerol phosphate <-> Glyceraldehyde3-phosphate + indol  (cytosol_0)
   Genes: kb|g.236152.CDS.336 and kb|g.236152.CDS.337

3. L-Serine hydro-lyase (adding indoleglycerol-phosphate), EC 4.2.1.20
   indol + L-Serine -> L-Tryptophan + H2O  (cytosol_0)
   Genes: kb|g.236152.CDS.336 and kb|g.236152.CDS.337

4. Prephenate hydro-lyase (decarboxylating), EC 4.2.1.91
   Prephenate + H+ -> H2O + CO2 + Phenylpyruvate  (cytosol_0)
   Genes: kb|g.236152.CDS.89

5. Chorismate pyruvate-lyase (amino-accepting), EC 4.1.3.27
   NH3 + Chorismate -> H+ + Pyruvate + H2O + Anthranilate  (cytosol_0)
   Genes: kb|g.236152.CDS.85 and kb|g.236152.CDS.340

6. Phosphoenolpyruvate:3-phosphoshikimate, EC 2.5.1.19
   3-phosphoshikimate + Phosphoenolpyruvate <-> 5-O--1-Carboxyvinyl-3-phosphoshikimate + H+ + Phosphate  (cytosol_0)
   Genes: kb|g.236152.CDS.610

7. Chorismate pyruvate-lyase (amino-accepting), EC 4.1.3.27
   L-Glutamine + Chorismate -> H+ + Pyruvate + L-Glutamate + Anthranilate  (cytosol_0)
   Genes: kb|g.236152.CDS.85 and kb|g.236152.CDS.340